AGORA2 Moraxella catarrhalis 103P14B1: Thiamine metabolism
Organism: Moraxella catarrhalis 103P14B1
12 reactions and 11 genes.
Reactions are grouped by the subsystem they have in other AGORA2 strains.

- 5-amino-1-(5-phospho-D-ribosyl)imidazole + Water => 4-Amino-5-hydroxymethyl-2-methylpyrimidine + glycolaldehyde + 0.5 O2 + hydrogenphosphate in the cytoplasm. 4-amino-5-hydroxymethyl-2-methylpyrimidine synthetase, encoded by E9K_RS07295.
- 4-Amino-5-hydroxymethyl-2-methylpyrimidine + ATP => 4-Amino-2-methyl-5-phosphomethylpyrimidine + ADP + proton in the cytoplasm. hydroxymethylpyrimidine kinase (ATP) (EC 2.7.1.49), encoded by E9K_RS01550.
- 4-Amino-2-methyl-5-phosphomethylpyrimidine + ATP => 2-Methyl-4-amino-5-hydroxymethylpyrimidine diphosphate + ADP in the cytoplasm. phosphomethylpyrimidine kinase (EC 2.7.4.7), encoded by 857579.3.359_18.peg.
- 2-Methyl-4-amino-5-hydroxymethylpyrimidine diphosphate + 4-Methyl-5-(2-phosphoethyl)-thiazole + proton => Diphosphate + Thiamin monophosphate in the cytoplasm. thiamine-phosphate diphosphorylase (EC 2.5.1.3), encoded by E9K_RS09240.
- ATP + Thiamin monophosphate => ADP + Thiamine diphosphate in the cytoplasm. thiamine-phosphate kinase (EC 2.7.4.16), encoded by E9K_RS04415.
- 2-Methyl-4-amino-5-hydroxymethylpyrimidine diphosphate + 4-Methyl-5-[2-(phosphonooxy)ethyl]-1,3-thiazole-2-carboxylate + 2 proton <=> Carbon dioxide + Diphosphate + Thiamin monophosphate in the cytoplasm. Thiamine-phosphate diphosphorylase, encoded by 857579.3.2042_5.peg.
- 5-amino-1-(5-phospho-D-ribosyl)imidazole + Water + Nicotinamide adenine dinucleotide => 4-Amino-2-methyl-5-phosphomethylpyrimidine + 2 Formate + 3 proton + Nicotinamide adenine dinucleotide - reduced in the cytoplasm. 4-amino-2-methyl-5-phosphomethylpyrimidine synthetase, no gene assigned.
- 5-amino-1-(5-phospho-D-ribosyl)imidazole + S-Adenosyl-L-methionine => 4-Amino-2-methyl-5-phosphomethylpyrimidine + carbon monoxide + 5-Deoxyadenosine + Formate + 2 proton + L-methionine in the cytoplasm. 4-amino-2-methyl-5-phosphomethylpyrimidine synthetase, encoded by 857579.3.1624_16.peg.
- Adenylyl-[ThiS protein] + S-sulfanylcysteine-[IscS protein] + Nicotinamide adenine dinucleotide phosphate - reduced <=> AMP + HS-[IscS protein] + Nicotinamide adenine dinucleotide phosphate + Thiocarboxy-[ThiS protein] in the cytoplasm. tRNA uracil 4-sulfurtransferase, encoded by 857579.3.2020_20.peg.
- 1-deoxy-D-xylulose 5-phosphate + Iminoglycine + Thiocarboxy-[ThiS protein] <=> 2-[(2R,5Z)-2-Carboxy-4-methylthiazol-5(2H)-ylidene]ethyl phosphate + 2 Water + proton + [ThiS protein] in the cytoplasm. Thiazole synthase, encoded by 857579.3.1385.peg.
- ATP + L-cysteine + 1-deoxy-D-xylulose 5-phosphate + L-tyrosine => 4-Hydroxy-benzyl alcohol + 4-Methyl-5-(2-phosphoethyl)-thiazole + L-alanine + AMP + Carbon dioxide + Water + proton + Diphosphate in the cytoplasm. thiazole phosphate synthesis, encoded by unknown genes and E9K_RS08435 and unknown gene and E9K_RS06210.
- ATP + Thiamin => AMP + proton + Thiamine diphosphate in the cytoplasm. Thiamin Pyrophosphokinase (Ec 2.7.6.2), no gene assigned.